Lipoic acid metabolism in Pseudomonas fluorescens A506
Subsystem of Path2Models BMID000000142766, a genome-scale metabolic model of Pseudomonas fluorescens A506. It holds 4 reactions and 2 genes.
The model assigns no subsystems; reactions are grouped by the KEGG pathway of their KEGG reaction, so a group may be only a fragment of its pathway. Arrows are two-way because the pipeline did not curate directions.

- 2 5'-deoxyadenosine + 2 L-methionine zwitterion + a [lipoyl-carrier protein] N6-lipoyl-L-lysine ⇌ 2 S-adenosyl-L-methionine + Protein N6-(octanoyl)lysine + 2 a sulfur acceptor in the intracellular. protein N6-(octanoyl)lysine:sulfur sulfurtransferase (EC 2.8.1.8), encoded by PflA506_4708.
- apoprotein + octanoyl-[acyl-carrier protein] ⇌ Protein N6-(octanoyl)lysine + holo-[acyl-carrier protein] in the intracellular. octanoyl-[acp]:protein N6-octanoyltransferase (EC 2.3.1.181), encoded by PflA506_4709.
- holo-[acyl-carrier protein] + a [lipoyl-carrier protein] N6-lipoyl-L-lysine ⇌ Lipoyl-[acp] + apoprotein in the intracellular. lipoyl-[acp]:protein N6-lipoyltransferase (EC 2.3.1.181), encoded by PflA506_4709.
- 2 5'-deoxyadenosine + 2 L-methionine zwitterion + Lipoyl-[acp] ⇌ 2 S-adenosyl-L-methionine + 2 a sulfur acceptor + octanoyl-[acyl-carrier protein] in the intracellular. octanoyl-[acp]:sulfur sulfurtransferase (EC 2.8.1.8), encoded by PflA506_4708.

Genes: PflA506_4708, PflA506_4709